Phenylalanine, tyrosine and tryptophan biosynthesis in Chlamydia trachomatis D/UW-3/CX
Subsystem of Chlamydia_trachomatis_D/UW-3/CX_SEED_model (dengxiao01/model_contorl), a genome-scale metabolic model of Chlamydia trachomatis D/UW-3/CX. It holds 3 reactions and 4 genes.
The model file names no subsystems; reactions are grouped by the subsystem or pathway that their identifiers have in BiGG, VMH, KEGG or MetaCyc, so a group may be only a fragment of its pathway.

1. mnxr103156c3, EC 5.3.1.24
   1-(2-carboxyphenylamino)-1-deoxy-D-ribulose 5-phosphate <-> N-(5-phospho-beta-D-ribosyl)anthranilate  (cytoplasm)
   Genes: peg.332

2. mnxr103226c3, EC 2.5.1.19
   3-phosphoshikimate + phosphoenolpyruvate <-> 5-O-(1-carboxyvinyl)-3-phosphoshikimate + phosphate  (cytoplasm)
   Genes: peg.373

3. mnxr151536c3, EC 4.1.2.8, 4.2.1.20
   (1S,2R)-1-C-(indol-3-yl)glycerol 3-phosphate <-> indole + D-glyceraldehyde 3-phosphate  (cytoplasm)
   Genes: peg.171 and peg.172

Genes: peg.332, peg.373, peg.171, peg.172